1177574.116 (emmamglass/ProbioticsAndWomensHealth): Riboflavin metabolism
Organism: Prevotella jejuni
10 reactions and 13 genes.
The model file names no subsystems; reactions are grouped by the subsystem or pathway that their identifiers have in BiGG, VMH, KEGG or MetaCyc, so a group may be only a fragment of its pathway.
The model names genes by KEGG entries, such as pje:CRM71_02165. These are probably homologs, not this organism's own genes.

1. 3,4-Dihydroxy-2-butanone 4-phosphate synthase (rxn32814_c), EC 4.1.99.12
   D-Ribulose5-phosphate => 3-4-dihydroxy-2-butanone4-phosphate + Formate + H+  (cytosol)
   Genes: pje:CRM71_02165

2. 5-amino-6-(D-ribitylamino)uracil butanedionetransferase (rxn32021_c), EC 2.5.1.78
   4--1-D-Ribitylamino-5-aminouracil + 3-4-dihydroxy-2-butanone4-phosphate => 6-7-Dimethyl-8--1-D-ribityllumazine + 2 H2O + Phosphate + H+  (cytosol)
   Genes: pje:CRM71_09740

3. 6,7-Dimethyl-8-(1-D-ribityl)lumazine:6,7-dimethyl-8-(1-D-ribityl) (rxn32591_c), EC 2.5.1.9
   H+ + 2 6-7-Dimethyl-8--1-D-ribityllumazine => Riboflavin + 4--1-D-Ribitylamino-5-aminouracil  (cytosol)
   Genes: pje:CRM71_10220

4. ATP:riboflavin 5'-phosphotransferase (rxn32424_c), EC 2.7.1.26
   ATP + Riboflavin <=> ADP + FMN  (cytosol)
   Genes: sbr:SY1_23010 or pje:CRM71_12550

5. Fmn Hydrolase (rxn38689_c), EC 3.1.3.-, 3.1.3.102, 3.1.3.2
   FMN + H2O => Phosphate + Riboflavin + H+  (cytosol)
   Genes: pje:CRM71_02110 or hhu:AR456_00915 or kox:KOX_07680 or pje:CRM71_14810 or erm:EYR00_04730

6. ATP:FMN adenylyltransferase (rxn33129_c), EC 2.7.7.2
   ATP + FMN => PPi + FAD  (cytosol)
   Genes: sbr:SY1_23010 or pje:CRM71_12550

7. GTP 7,8-8,9-dihydrolase (diphosphate-forming) (rxn32287_c), EC 3.5.4.25
   3 H2O + GTP => 2,5-Diamino-6-(5'-phosphoribosylamino)-4-pyrimidineone + PPi + Formate + 3 H+  (cytosol)
   Genes: pje:CRM71_02165

8. 2,5-Diamino-6-hydroxy-4-(5-phosphoribosylamino)-pyrimidine 2-aminohydrolase (rxn32932_c), EC 3.5.4.26
   H2O + H+ + 2,5-Diamino-6-(5'-phosphoribosylamino)-4-pyrimidineone => 5-Amino-6--5-phosphoribosylaminouracil + NH3  (cytosol)
   Genes: pje:CRM71_07510

9. 5-Amino-6-(5-Phosphoribitylamino)Uracil:Nadp+ 1'-Oxidoreductase (rxn33143_c), EC 1.1.1.193
   NADP + 5-Amino-6--5-phosphoribitylaminouracil <=> NADPH + H+ + 5-Amino-6--5-phosphoribosylaminouracil  (cytosol)
   Genes: pje:CRM71_07510

10. 5-amino-6-(5-phosphoribitylamino)uracil phosphatase (rxn31834_c), EC 3.1.3.-, 3.1.3.104
   5-Amino-6--5-phosphoribitylaminouracil + H2O => 4--1-D-Ribitylamino-5-aminouracil + Phosphate  (cytosol)
   Genes: hhu:AR456_00915 or kox:KOX_07680 or bacq:DOE78_13135 or psab:PSAB_19770 or erm:EYR00_04730

Genes: pje:CRM71_02110, hhu:AR456_00915, kox:KOX_07680, pje:CRM71_14810, erm:EYR00_04730, pje:CRM71_02165, bacq:DOE78_13135, psab:PSAB_19770, sbr:SY1_23010, pje:CRM71_12550, pje:CRM71_09740, pje:CRM71_10220, pje:CRM71_07510